Path2Models BMID000000142306: Glycine, serine and threonine metabolism
Organism: Sinorhizobium meliloti (strain SM11)
43 reactions and 62 genes.
The model assigns no subsystems; reactions are grouped by the KEGG pathway of their KEGG reaction, so a group may be only a fragment of its pathway. Arrows are two-way because the pipeline did not curate directions.

1. 3-Phosphoserine:2-oxoglutarate aminotransferase (MNXR32268_i), EC 2.6.1.52
   2-oxoglutarate + O-phospho-L-serine <-> 3-phospho-hydroxypyruvate + L-glutamate  (intracellular)
   Genes: SM11_chr2894

2. 3-Phospho-D-glycerate:NAD+ 2-oxidoreductase (MNXR4184_i), EC 1.1.1.95
   H(+) + NADH(2-) + 3-phospho-hydroxypyruvate <-> 3-phospho-D-glycerate + NAD(+)  (intracellular)
   Genes: SM11_chr1025 or SM11_chr2711 or SM11_chr2893 or SM11_pC0920

3. 2-Phospho-D-glycerate 2,3-phosphomutase (MNXR4195_i), EC 5.4.2.1, 5.4.2.4
   3-phospho-D-glycerate <-> 2-phospho-D-glycerate  (intracellular)
   Genes: SM11_chr0554 or SM11_chr3636 or SM11_pC1521

4. p-cumic alcohol:NAD+ oxidoreductase (MNXR946_i), EC 1.2.1.3, 1.2.1.8
   H2O + betaine aldehyde + NAD(+) <-> 2 H(+) + NADH(2-) + betaine  (intracellular)
   Genes: SM11_chr0607 or SM11_pC0693

5. p-Cumic alcohol:NADP+ oxidoreductase (MNXR947_i), EC 1.2.1.8
   H2O + betaine aldehyde + NADP(+) <-> 2 H(+) + betaine + NADPH  (intracellular)
   Genes: SM11_chr0607 or SM11_pC0693

6. Trimethylaminoacetate:L-homosysteine S-methyltransferase (MNXR949_i), EC 2.1.1.5
   homocysteine zwitterion + betaine <-> N,N-dimethylglycine zwitterion + L-methionine zwitterion  (intracellular)
   Genes: SM11_chr1343 or SM11_chr1358 or SM11_chr3156

7. N,N-dimethylglycine:electron-transfer flavoprotein oxidoreductase (demethylating) (MNXR59267_i), EC 1.5.8.4
   H2O + Electron-transferring flavoprotein + N,N-dimethylglycine zwitterion <-> a reduced electron-transfer flavoprotein + sarcosine + formaldehyde  (intracellular)
   Genes: SM11_chr0983 or SM11_pC0842

8. sarcosine:electron-transfer flavoprotein oxidoreductase (demethylating) (MNXR59169_i), EC 1.5.8.3
   H2O + Electron-transferring flavoprotein + sarcosine <-> a reduced electron-transfer flavoprotein + glycine + formaldehyde  (intracellular)
   Genes: SM11_chr3019 or SM11_chr3020 or SM11_chr3021 or SM11_chr3022 or SM11_chr3553 or SM11_chr3554 or SM11_chr3555 or SM11_chr3556

9. sarcosine:oxygen oxidoreductase (demethylating) (MNXR4772_i), EC 1.5.3.1
   H2O + sarcosine + dioxygen <-> hydrogen peroxide + glycine + formaldehyde  (intracellular)
   Genes: SM11_chr3019 or SM11_chr3020 or SM11_chr3021 or SM11_chr3022 or SM11_chr3553 or SM11_chr3554 or SM11_chr3555 or SM11_chr3556

10. L-Serine:glyoxylate aminotransferase (MNXR5465_i), EC 2.6.1.45
   L-serine + glyoxylate <-> glycine + 3-hydroxypyruvate  (intracellular)
   Genes: SM11_pC0836 or SM11_chr2456

11. L-Allothreonine acetaldehyde-lyase (MNXR5056_i), EC 4.1.2.48, 4.1.2.49, 4.1.2.5
   glycine + acetaldehyde <-> L-allothreonine zwitterion  (intracellular)
   Genes: SM11_chr2978

12. 5,10-Methylenetetrahydrofolate:glycine hydroxymethyltransferase (MNXR2619_i), EC 2.1.2.1
   (6R)-5,10-methylenetetrahydrofolate + H2O + glycine <-> L-serine + (6S)-5,6,7,8-tetrahydrofolate  (intracellular)
   Genes: SM11_chr2456 or SM11_chr2017 or SM11_chr3570 or SM11_chr3575

13. L-Serine:pyruvate aminotransferase (MNXR4896_i), EC 2.6.1.51
   pyruvate + L-serine <-> L-alanine zwitterion + 3-hydroxypyruvate  (intracellular)
   Genes: SM11_pC0836

14. D-Glycerate:NAD+ 2-oxidoreductase (MNXR2769_i), EC 1.1.1.26, 1.1.1.29, 1.1.1.79, 1.1.1.81
   H(+) + NADH(2-) + 3-hydroxypyruvate <-> D-glycerate + NAD(+)  (intracellular)
   Genes: SM11_chr3417 or SM11_chr3626 or SM11_pC0621 or SM11_pC0883 or SM11_pD0234

15. D-Glycerate:NADP+ 2-oxidoreductase (MNXR3016_i), EC 1.1.1.79, 1.1.1.81, 1.1.1.92
   H(+) + 3-hydroxypyruvate + NADPH <-> D-glycerate + NADP(+)  (intracellular)
   Genes: SM11_chr3417 or SM11_chr3626 or SM11_pC0621 or SM11_pC0883 or SM11_pD0234

16. L-Aspartate-4-semialdehyde:NADP+ oxidoreductase (phosphorylating) (MNXR832_i), EC 1.2.1.11
   H(+) + 4-phosphonato-L-aspartic acid(2-) + NADPH <-> L-aspartate 4-semialdehyde + NADP(+) + phosphate  (intracellular)
   Genes: SM11_chr3439 or SM11_pC1242

17. L-Homoserine:NAD+ oxidoreductase (MNXR3044_i), EC 1.1.1.3
   H(+) + NADH(2-) + L-aspartate 4-semialdehyde <-> L-homoserine zwitterion + NAD(+)  (intracellular)
   Genes: SM11_chr1677

18. ATP:L-homoserine O-phosphotransferase (MNXR3047_i), EC 2.7.1.39
   H(+) + O-phosphonato-L-homoserine(2-) + ADP <-> ATP + L-homoserine zwitterion  (intracellular)
   Genes: SM11_chr0569

19. L-homoserine:NADP+ oxidoreductase (MNXR3045_i), EC 1.1.1.3
   H(+) + L-aspartate 4-semialdehyde + NADPH <-> L-homoserine zwitterion + NADP(+)  (intracellular)
   Genes: SM11_chr1677

20. R08558 (MNXR18214_i), EC 1.1.1.-, 1.1.1.1
   H(+) + betaine aldehyde + NADPH <-> NADP(+) + choline  (intracellular)
   Genes: SM11_chr0606

21. choline:acceptor 1-oxidoreductase (MNXR56289_i), EC 1.1.99.1
   choline + an oxidized electron acceptor <-> AH2 + betaine aldehyde  (intracellular)
   Genes: SM11_chr0606

22. R08557 (MNXR1151_i), EC 1.1.1.-, 1.1.1.1, 1.1.99.1
   H(+) + NADH(2-) + betaine aldehyde <-> NAD(+) + choline  (intracellular)
   Genes: SM11_chr0606

23. L-threonine:NAD+ oxidoreductase (MNXR5057_i), EC 1.1.1.103
   2 H(+) + NADH(2-) + L-2-amino-3-oxobutanoate <-> L-threonine zwitterion + NAD(+)  (intracellular)
   Genes: SM11_chr0864

24. dihydrolipoylprotein:NAD+ oxidoreductase (MNXR2572_i), EC 1.8.1.4
   H(+) + NADH(2-) + lipoylprotein <-> dihydrolipoylprotein + NAD(+)  (intracellular)
   Genes: SM11_chr2118 or SM11_chr3107 or SM11_chr3227

25. S-aminomethyldihydrolipoylprotein:(6S)-tetrahydrofolate aminomethyltransferase (ammonia-forming) (MNXR55550_i), EC 2.1.2.10
   NH4(+) + dihydrolipoylprotein + (6R)-5,10-methylenetetrahydrofolate <-> (6S)-5,6,7,8-tetrahydrofolate + S(8)-aminomethyldihydrolipoylprotein  (intracellular)
   Genes: SM11_chr2017 or SM11_chr3570 or SM11_chr3575 or SM11_chr2456

26. glycine:lipoylprotein oxidoreductase (decarboxylating and acceptor-aminomethylating) (MNXR55549_i), EC 1.4.4.2
   CO(2) + S(8)-aminomethyldihydrolipoylprotein <-> glycine + lipoylprotein  (intracellular)
   Genes: SM11_chr2019

27. L-threonine acetaldehyde-lyase (glycine-forming) (MNXR5055_i), EC 4.1.2.48, 4.1.2.5
   glycine + acetaldehyde <-> L-threonine zwitterion  (intracellular)
   Genes: SM11_chr2978

28. L-threonine ammonia-lyase (2-oxobutanoate-forming) (MNXR5058_i), EC 4.3.1.19
   NH4(+) + 2-oxobutanoate <-> L-threonine zwitterion  (intracellular)
   Genes: SM11_chr1864 or SM11_pC0602 or SM11_pD1190

29. O-phospho-L-homoserine phosphate-lyase (adding water;L-threonine-forming) (MNXR5064_i), EC 4.2.3.1, 4.2.99.2
   O-phosphonato-L-homoserine(2-) + H2O <-> L-threonine zwitterion + phosphate  (intracellular)
   Genes: SM11_chr0577

30. Acetyl-CoA:glycine C-acetyltransferase (MNXR2743_i), EC 2.3.1.29, 2.3.1.37
   H(+) + CoA + L-2-amino-3-oxobutanoate <-> acetyl-CoA(4-) + glycine  (intracellular)
   Genes: SM11_chr0863

31. succinyl-CoA:glycine C-succinyltransferase (decarboxylating) (MNXR628_i), EC 2.3.1.37
   H(+) + glycine + succinyl-CoA(5-) <-> CoA + CO(2) + 5-aminolevulinate  (intracellular)
   Genes: SM11_chr3166 or SM11_pC0590

32. Glycine:2-oxoglutarate aminotransferase (MNXR33777_i), EC 2.6.1.4, 2.6.1.44
   2-oxoglutarate + glycine <-> glyoxylate + L-glutamate  (intracellular)
   Genes: SM11_pC0836

33. L-2,4-diaminobutyrate:2-oxoglutarate 4-aminotransferase (MNXR30981_i), EC 2.6.1.-, 2.6.1.76
   2-oxoglutarate + L-2,4-diazaniumylbutyrate <-> L-aspartate 4-semialdehyde + L-glutamate  (intracellular)
   Genes: SM11_pD1199

34. L-Aspartate-4-semialdehyde:NAD+ oxidoreductase (MNXR19020_i), EC 1.2.1.-
   H2O + L-aspartate 4-semialdehyde + NAD(+) <-> H(+) + H(+) + NADH(2-) + L-aspartate(1-)  (intracellular)
   Genes: SM11_pD1198

35. ATP:L-aspartate 4-phosphotransferase (MNXR861_i), EC 2.7.2.4
   ATP + L-aspartate(1-) <-> 4-phosphonato-L-aspartic acid(2-) + ADP  (intracellular)
   Genes: SM11_chr2773 or SM11_pC1241

36. Glycine:ferricytochrome-c oxidoreductase (deaminating) (MNXR14580_i), EC 1.4.2.1
   H2O + 2 ferricytochrome c + glycine <-> 2 H(+) + NH4(+) + 2 ferrocytochrome c + glyoxylate  (intracellular)
   Genes: SM11_pC0836

37. glycine:oxygen oxidoreductase (deaminating) (MNXR2774_i), EC 1.4.3.19, 1.4.3.3
   H2O + glycine + dioxygen <-> NH4(+) + hydrogen peroxide + glyoxylate  (intracellular)
   Genes: SM11_pC0836

38. L-serine ammonia-lyase (MNXR4812_i), EC 4.2.1.13, 4.3.1.15, 4.3.1.17, 4.3.1.19
   NH4(+) + pyruvate <-> L-serine  (intracellular)
   Genes: SM11_chr2161 or SM11_chr1864 or SM11_pC0602 or SM11_pD1190

39. O-phospho-L-serine phosphohydrolase (MNXR4486_i), EC 3.1.3.2, 3.1.3.26, 3.1.3.3, 3.1.3.8
   H2O + O-phospho-L-serine <-> L-serine + phosphate  (intracellular)
   Genes: SM11_chr1200

40. CDP-diacylglycerol:L-serine 3-phosphatidyltransferase (MNXR58187_i), EC 2.7.8.8
   H(+) + CMP + 3-sn-phosphatidyl-L-serine <-> a CDP-diacylglycerol + L-serine  (intracellular)
   Genes: SM11_chr0787

41. L-serine hydro-lyase [adding 1-C-(indol-3-yl)glycerol 3-phosphate; L-tryptophan and glyceraldehyde-3-phosphate-forming] (MNXR5139_i), EC 4.2.1.20
   H2O + D-glyceraldehyde 3-phosphate + L-tryptophan zwitterion <-> L-serine + (1S,2R)-1-C-(indol-3-yl)glycerol 3-phosphate(2-)  (intracellular)
   Genes: SM11_chr3492 or SM11_chr3493

42. R09800 (MNXR8735_i), EC 4.2.1.108
   H2O + ectoine zwitterion <-> N-alpha-Acetyl-L-2,4-diaminobutyrate  (intracellular)
   Genes: SM11_pD1188

43. N2-acetyl-L-2,4-diaminobutanoate amidohydrolase (MNXR19016_i), EC 3.5.1.-
   H2O + N-alpha-Acetyl-L-2,4-diaminobutyrate <-> acetate + L-2,4-diazaniumylbutyrate  (intracellular)
   Genes: SM11_pD1187

Genes: SM11_chr0554, SM11_chr3636, SM11_pC1521, SM11_chr0606, SM11_chr0607, SM11_pC0693, SM11_pC0836, SM11_chr2456, SM11_chr1025, SM11_chr2711, SM11_chr2893, SM11_pC0920, SM11_chr0983, SM11_pC0842, SM11_chr2978, SM11_chr2773, SM11_pC1241, SM11_chr2894, SM11_chr3019, SM11_chr3020, SM11_chr3021, SM11_chr3022, SM11_chr3553, SM11_chr3554, SM11_chr3555, SM11_chr3556, SM11_chr1200, SM11_chr2017, SM11_chr3570, SM11_chr3575, SM11_chr1864, SM11_pC0602, SM11_pD1190, SM11_chr0577, SM11_chr0864, SM11_chr0863, SM11_chr3439, SM11_pC1242, SM11_chr2161, SM11_chr0569, SM11_chr2019, SM11_chr3166, SM11_pC0590, SM11_chr1677, SM11_chr3417, SM11_chr3626, SM11_pC0621, SM11_pC0883, SM11_pD0234, SM11_chr2118, SM11_chr3107, SM11_chr3227, SM11_chr0787, SM11_chr3492, SM11_chr3493, SM11_pD1188, SM11_pD1187, SM11_pD1199, SM11_pD1198, SM11_chr1343, SM11_chr1358, SM11_chr3156